One subsystem of AGORA2 Escherichia coli KTE56, a genome-scale metabolic model of Escherichia coli KTE56, version 2.01: 22 reactions and 34 genes.

1. Aminoacetone:Oxygen Oxidoreductase (Deaminating) (Flavin-Containing), EC 1.4.3.21, 1.4.3.4, 1.4.3.6
   ammonioacetone + H2O + O2 → Hydrogen peroxide + methylglyoxal + Ammonium  (cytosol)
   Genes: A1SK_RS03580
   Rhea 28189; KEGG R02529; MetaNetX MNXR95149

2. aspartate kinase, irreversible
   L-aspartate + ATP → 4-Phospho-L-aspartate + ADP  (cytosol)
   Genes: 1182663.3.1998.peg or 1182663.3.2078.peg or 1182663.3.2526.peg

3. aspartate-semialdehyde dehydrogenase, EC 1.2.1.11
   L-Aspartate 4-semialdehyde + NADP+ + phosphate ⇌ 4-Phospho-L-aspartate + H+ + NADPH  (cytosol)
   Genes: 1182663.3.1429_2.peg
   MetaNetX MNXR832

4. choline dehydrogenase, EC 1.1.1.-, 1.1.1.1
   Choline + NAD+ → betaine aldehyde + H+ + NADH  (cytosol)
   Genes: A1SK_RS08715 or (A1SK_RS14215 or A1SK_RS08645 or WP_001058802.1 or A1SK_RS03130 or A1SK_RS10685 or A1SK_RS04170)
   Rhea 33054; KEGG R08557; MetaNetX MNXR96697

5. betaine-aldehyde dehydrogenase, EC 1.2.1.8
   betaine aldehyde + H2O + NAD+ → glycine betaine + 2 H+ + NADH  (cytosol)
   Genes: A1SK_RS08710
   Rhea 15308; KEGG R02565; MetaNetX MNXR96237

6. betaine-aldehyde dehydrogenase, EC 1.2.1.8
   betaine aldehyde + H2O + NADP+ → glycine betaine + 2 H+ + NADPH  (cytosol)
   Genes: A1SK_RS08710
   Rhea 30070; KEGG R02566; MetaNetX MNXR96238

7. homoserine dehydrogenase (NADH), EC 1.1.1.3
   L-homoserine + NAD+ ⇌ L-Aspartate 4-semialdehyde + H+ + NADH  (cytosol)
   Genes: 1182663.3.1998_1.peg or 1182663.3.2526_1.peg
   MetaNetX MNXR3044

8. homoserine dehydrogenase (NADPH), EC 1.1.1.3
   L-homoserine + NADP+ ⇌ L-Aspartate 4-semialdehyde + H+ + NADPH  (cytosol)
   Genes: 1182663.3.1998.peg or 1182663.3.2526.peg
   MetaNetX MNXR3045

9. homoserine kinase, EC 2.7.1.39
   ATP + L-homoserine → ADP + H+ + O-phosphonato-L-homoserine(2-)  (cytosol)
   Genes: 1182663.3.2527_6.peg
   Rhea 13988; KEGG R01771; MetaNetX MNXR100737

10. Threonine Synthase, EC 4.2.3.1
   H2O + O-phosphonato-L-homoserine(2-) → phosphate + L-threonine  (cytosol)
   Genes: 1182663.3.2528.peg
   KEGG R01466; MetaNetX MNXR104846

11. Threonine aldolase
   L-threonine → Acetaldehyde + Glycine  (cytosol)
   Genes: 1182663.3.3405.peg

12. glycine-cleavage complex, EC 1.4.4.2
   Glycine + H+ + Lipoylprotein → S-Aminomethyldihydrolipoylprotein + CO2  (cytosol)
   Genes: A1SK_RS17810
   MetaNetX MNXR55549

13. glycine cleavage complex, EC 2.1.2.10
   S-Aminomethyldihydrolipoylprotein + 5,6,7,8-Tetrahydrofolate → Dihydrolipolprotein + 5,10-Methylenetetrahydrofolate + Ammonium  (cytosol)
   Genes: (A1SK_RS17805 and A1SK_RS17800) or (WP_001028612.1 or A1SK_RS19525)
   MetaNetX MNXR82977

14. glycine-cleavage complex, EC 1.8.1.4
   Dihydrolipolprotein + NAD+ → H+ + Lipoylprotein + NADH  (cytosol)
   Genes: A1SK_RS09510 or (A1SK_RS17805 and A1SK_RS17810) or (A1SK_RS17805 and unknown genes
   MetaNetX MNXR2572

15. Glycine Hydroxymethyltransferase, Reversible, EC 2.1.2.1
   L-serine + 5,6,7,8-Tetrahydrofolate ⇌ Glycine + H2O + 5,10-Methylenetetrahydrofolate  (cytosol)
   Genes: 1182663.3.551.peg
   Rhea 15484; KEGG R00945; MetaNetX MNXR100142

16. glycine C-acetyltransferase, EC 2.3.1.29
   Acetyl-CoA + Glycine ⇌ L-2-amino-3-oxobutanoic acid + CoA  (cytosol)
   Genes: 1182663.3.1664_4.peg
   MetaNetX MNXR69171

17. L-threonine dehydrogenase, EC 1.1.1.103
   NAD+ + L-threonine → L-2-amino-3-oxobutanoic acid + H+ + NADH  (cytosol)
   Genes: 1182663.3.1663.peg
   MetaNetX MNXR69968

18. L-Threonine Deaminase, EC 4.3.1.19
   L-threonine → 2-Oxobutanoate + Ammonium  (cytosol)
   Genes: 1182663.3.1110_2.peg or 1182663.3.1821_3.peg
   KEGG R00996; MetaNetX MNXR104714

19. 3-Phospho-D-glycerateNAD+ 2-oxidoreductase, EC 1.1.1.95
   3-Phospho-D-glycerate + NAD+ ⇌ 3-phosphonatooxypyruvate(3-) + H+ + NADH  (cytosol)
   Genes: 1182663.3.860.peg
   MetaNetX MNXR4184

20. Phosphoserine Transaminase, EC 2.6.1.52
   3-phosphonatooxypyruvate(3-) + L-glutamate → 2-Oxoglutarate + O-Phospho-L-serine  (cytosol)
   Genes: 1182663.3.3443_2.peg
   Rhea 14332; KEGG R04173; MetaNetX MNXR103225

21. Phosphoserine Phosphatase (L-Serine), EC 3.1.3.3
   H2O + O-Phospho-L-serine → phosphate + L-serine  (cytosol)
   Genes: 1182663.3.2509_4.peg
   Rhea 21211; KEGG R00582; MetaNetX MNXR103260

22. d_Serine deaminase, EC 4.3.1.18
   D-serine → Ammonium + Pyruvate  (cytosol)
   Genes: WP_000426426.1 or A1SK_RS20150
   MetaNetX MNXR84189

Genes: A1SK_RS03580, 1182663.3.1429_2.peg, 1182663.3.1998.peg, 1182663.3.2078.peg, 1182663.3.2526.peg, A1SK_RS08710, A1SK_RS08715, A1SK_RS14215, A1SK_RS08645, WP_001058802.1, A1SK_RS03130, A1SK_RS10685, A1SK_RS04170, A1SK_RS17810, A1SK_RS17805, A1SK_RS17800, WP_001028612.1, A1SK_RS19525, A1SK_RS09510, 1182663.3.551.peg, 1182663.3.1664_4.peg, 1182663.3.1998_1.peg, 1182663.3.2526_1.peg, 1182663.3.2527_6.peg, 1182663.3.860.peg, 1182663.3.3443_2.peg, 1182663.3.2509_4.peg, WP_000426426.1, A1SK_RS20150, 1182663.3.3405.peg, 1182663.3.1663.peg, 1182663.3.1110_2.peg, 1182663.3.1821_3.peg, 1182663.3.2528.peg

Subsystem: Glycine, serine, alanine, and threonine metabolism